filtered-Reactions.tbl (DriesClose/Validation-PaRMMoSaHN): poly(ribitol phosphate) wall teichoic acid biosynthesis II (S. aureus)
Organism: an organism or community that the file does not name
4 reactions and 2 genes.

1. UDP-N-acetyl-D-glucosamine 2-epimerase, EC 5.1.3.14
   H2O + UDP-N-acetylglucosamine → UDP + N-Acetyl-D-mannosamine  (cytosol)
   Genes: MAHDIM_07225
   KEGG R00414; MetaNetX MNXR105025

2. UDP-N-acetyl-D-glucosamine 2-epimerase, EC 5.1.3.14
   UDP-N-acetylglucosamine ⇌ UDP-N-acetyl-D-mannosamine  (cytosol)
   Genes: MAHDIM_07225
   MetaNetX MNXR105024

3. N-acetyl-D-mannosamine N-acetylmannosaminohydrolase, EC 5.1.3.14
   H2O + UDP-N-acetyl-D-mannosamine → UDP + N-Acetyl-D-mannosamine  (cytosol)
   Genes: MAHDIM_07225
   MetaNetX MNXR107680

4. UDP-N-acetyl-D-glucosamine:undecaprenyl-phosphate N-acetyl-D-glucosamine phosphotransferase, EC 2.7.8.33
   UDP-N-acetylglucosamine + Undecaprenylphosphate ⇌ UMP + Undecaprenyl diphospho N-acetyl-glucosamine  (cytosol)
   Genes: MAHDIM_10180